A KEGG organism pathway
Organism: Yersinia pseudotuberculosis EP2/+ (Prokaryotes > Bacteria > Enterobacteria > Yersinia)
Projected from a reference pathway through KEGG orthologs, so not all of it need apply to this organism.

## Reaction sequence 1
Step 1: Acetyl-[acyl-carrier protein] + Malonyl-[acyl-carrier protein] => Acetoacetyl-[acp]. Acetyl-[acyl-carrier protein] + Malonyl-[acyl-carrier protein] <=> Acetoacetyl-[acp] + CO2 + Acyl-carrier protein (R04355, EC 2.3.1.179, 2.3.1.41). Catalysed by 3-oxoacyl-[acyl-carrier-protein] synthase I: fabB (BZ20_3584), BZ20_496; 3-oxoacyl-[acyl-carrier-protein] synthase II: fabF (BZ20_3739), fabF (BZ20_524).
Step 2: Acetoacetyl-[acp] <=> (3R)-3-Hydroxybutanoyl-[acyl-carrier protein]. (3R)-3-Hydroxybutanoyl-[acyl-carrier protein] + NADP+ <=> Acetoacetyl-[acp] + NADPH + H+ (R04533, EC 1.1.1.100). Catalysed by 3-oxoacyl-[acyl-carrier protein] reductase: fabG (BZ20_3737), BZ20_495.
Step 3: (3R)-3-Hydroxybutanoyl-[acyl-carrier protein] <=> But-2-enoyl-[acyl-carrier protein]. (3R)-3-Hydroxybutanoyl-[acyl-carrier protein] <=> But-2-enoyl-[acyl-carrier protein] + H2O (R04428, EC 4.2.1.59). Catalysed by 3-hydroxyacyl-[acyl-carrier protein] dehydratase / trans-2-decenoyl-[acyl-carrier protein] isomerase: fabA (BZ20_522); 3-hydroxyacyl-[acyl-carrier-protein] dehydratase: fabZ (BZ20_3173), BZ20_497.
Step 4: But-2-enoyl-[acyl-carrier protein] <=> Butyryl-[acp]. Butyryl-[acp] + NAD+ <=> But-2-enoyl-[acyl-carrier protein] + NADH + H+ (R04429, EC 1.3.1.9). Catalysed by enoyl-[acyl-carrier protein] reductase / trans-2-enoyl-CoA reductase (NAD+): BZ20_2152.
Step 5: Butyryl-[acp] + Malonyl-[acyl-carrier protein] => 3-Oxohexanoyl-[acp]. Butyryl-[acp] + Malonyl-[acyl-carrier protein] <=> 3-Oxohexanoyl-[acp] + CO2 + Acyl-carrier protein (R04952, EC 2.3.1.179, 2.3.1.41). Catalysed by 3-oxoacyl-[acyl-carrier-protein] synthase I: fabB, BZ20_496; 3-oxoacyl-[acyl-carrier-protein] synthase II: fabF.
Step 6: 3-Oxohexanoyl-[acp] <=> (3R)-3-Hydroxyhexanoyl-[acyl-carrier protein]. (3R)-3-Hydroxyhexanoyl-[acyl-carrier protein] + NADP+ <=> 3-Oxohexanoyl-[acp] + NADPH + H+ (R04953, EC 1.1.1.100). Catalysed by 3-oxoacyl-[acyl-carrier protein] reductase: fabG, BZ20_495.
Step 7: (3R)-3-Hydroxyhexanoyl-[acyl-carrier protein] <=> trans-Hex-2-enoyl-[acp]. (3R)-3-Hydroxyhexanoyl-[acyl-carrier protein] <=> trans-Hex-2-enoyl-[acp] + H2O (R04954, EC 4.2.1.59). Catalysed by 3-hydroxyacyl-[acyl-carrier protein] dehydratase / trans-2-decenoyl-[acyl-carrier protein] isomerase: fabA; 3-hydroxyacyl-[acyl-carrier-protein] dehydratase: fabZ, BZ20_497.
Step 8: trans-Hex-2-enoyl-[acp] <=> Hexanoyl-[acp]. Hexanoyl-[acp] + NAD+ <=> trans-Hex-2-enoyl-[acp] + NADH + H+ (R04955, EC 1.3.1.9). Catalysed by enoyl-[acyl-carrier protein] reductase / trans-2-enoyl-CoA reductase (NAD+): BZ20_2152.
Step 9: Hexanoyl-[acp] + Malonyl-[acyl-carrier protein] => 3-Oxooctanoyl-[acp]. Hexanoyl-[acp] + Malonyl-[acyl-carrier protein] <=> 3-Oxooctanoyl-[acp] + CO2 + Acyl-carrier protein (R04957, EC 2.3.1.179, 2.3.1.41). Catalysed by 3-oxoacyl-[acyl-carrier-protein] synthase I: fabB, BZ20_496; 3-oxoacyl-[acyl-carrier-protein] synthase II: fabF.
Step 10: 3-Oxooctanoyl-[acp] <=> (3R)-3-Hydroxyoctanoyl-[acyl-carrier protein]. (3R)-3-Hydroxyoctanoyl-[acyl-carrier protein] + NADP+ <=> 3-Oxooctanoyl-[acp] + NADPH + H+ (R04536, EC 1.1.1.100). Catalysed by 3-oxoacyl-[acyl-carrier protein] reductase: fabG, BZ20_495.
Step 11: (3R)-3-Hydroxyoctanoyl-[acyl-carrier protein] <=> trans-Oct-2-enoyl-[acp]. (3R)-3-Hydroxyoctanoyl-[acyl-carrier protein] <=> trans-Oct-2-enoyl-[acp] + H2O (R04537, EC 4.2.1.59). Catalysed by 3-hydroxyacyl-[acyl-carrier protein] dehydratase / trans-2-decenoyl-[acyl-carrier protein] isomerase: fabA; 3-hydroxyacyl-[acyl-carrier-protein] dehydratase: fabZ, BZ20_497.
Step 12: trans-Oct-2-enoyl-[acp] <=> Octanoyl-[acp]. Octanoyl-[acp] + NAD+ <=> trans-Oct-2-enoyl-[acp] + NADH + H+ (R04958, EC 1.3.1.9). Catalysed by enoyl-[acyl-carrier protein] reductase / trans-2-enoyl-CoA reductase (NAD+): BZ20_2152.
Step 13: Octanoyl-[acp] + Malonyl-[acyl-carrier protein] => 3-Oxodecanoyl-[acp]. Octanoyl-[acp] + Malonyl-[acyl-carrier protein] <=> 3-Oxodecanoyl-[acp] + CO2 + Acyl-carrier protein (R04960, EC 2.3.1.179, 2.3.1.41). Catalysed by 3-oxoacyl-[acyl-carrier-protein] synthase I: fabB, BZ20_496; 3-oxoacyl-[acyl-carrier-protein] synthase II: fabF.
Step 14: 3-Oxodecanoyl-[acp] <=> (3R)-3-Hydroxydecanoyl-[acyl-carrier protein]. (3R)-3-Hydroxydecanoyl-[acyl-carrier protein] + NADP+ <=> 3-Oxodecanoyl-[acp] + NADPH (R04534, EC 1.1.1.100). Catalysed by 3-oxoacyl-[acyl-carrier protein] reductase: fabG, BZ20_495.
Step 15: (3R)-3-Hydroxydecanoyl-[acyl-carrier protein] <=> trans-Dec-2-enoyl-[acp]. (3R)-3-Hydroxydecanoyl-[acyl-carrier protein] <=> trans-Dec-2-enoyl-[acp] + H2O (R04535, EC 4.2.1.59). Catalysed by 3-hydroxyacyl-[acyl-carrier protein] dehydratase / trans-2-decenoyl-[acyl-carrier protein] isomerase: fabA; 3-hydroxyacyl-[acyl-carrier-protein] dehydratase: fabZ, BZ20_497.
Step 16: trans-Dec-2-enoyl-[acp] <=> Decanoyl-[acp]. Decanoyl-[acp] + NAD+ <=> trans-Dec-2-enoyl-[acp] + NADH + H+ (R04961, EC 1.3.1.9). Catalysed by enoyl-[acyl-carrier protein] reductase / trans-2-enoyl-CoA reductase (NAD+): BZ20_2152.
Step 17: Decanoyl-[acp] + Malonyl-[acyl-carrier protein] => 3-Oxododecanoyl-[acp]. Decanoyl-[acp] + Malonyl-[acyl-carrier protein] <=> 3-Oxododecanoyl-[acp] + CO2 + Acyl-carrier protein (R04963, EC 2.3.1.179, 2.3.1.41). Catalysed by 3-oxoacyl-[acyl-carrier-protein] synthase I: fabB, BZ20_496; 3-oxoacyl-[acyl-carrier-protein] synthase II: fabF.
Step 18: 3-Oxododecanoyl-[acp] <=> (3R)-3-Hydroxydodecanoyl-[acyl-carrier protein]. (3R)-3-Hydroxydodecanoyl-[acyl-carrier protein] + NADP+ <=> 3-Oxododecanoyl-[acp] + NADPH + H+ (R04964, EC 1.1.1.100). Catalysed by 3-oxoacyl-[acyl-carrier protein] reductase: fabG, BZ20_495.
Step 19: (3R)-3-Hydroxydodecanoyl-[acyl-carrier protein] <=> trans-Dodec-2-enoyl-[acp]. (3R)-3-Hydroxydodecanoyl-[acyl-carrier protein] <=> trans-Dodec-2-enoyl-[acp] + H2O (R04965, EC 4.2.1.59). Catalysed by 3-hydroxyacyl-[acyl-carrier protein] dehydratase / trans-2-decenoyl-[acyl-carrier protein] isomerase: fabA; 3-hydroxyacyl-[acyl-carrier-protein] dehydratase: fabZ, BZ20_497.
Step 20: trans-Dodec-2-enoyl-[acp] <=> Dodecanoyl-[acyl-carrier protein]. Dodecanoyl-[acyl-carrier protein] + NAD+ <=> trans-Dodec-2-enoyl-[acp] + NADH + H+ (R04724, EC 1.3.1.9). Catalysed by enoyl-[acyl-carrier protein] reductase / trans-2-enoyl-CoA reductase (NAD+): BZ20_2152.
Step 21: Dodecanoyl-[acyl-carrier protein] + Malonyl-[acyl-carrier protein] => 3-Oxotetradecanoyl-[acp]. Dodecanoyl-[acyl-carrier protein] + Malonyl-[acyl-carrier protein] <=> 3-Oxotetradecanoyl-[acp] + CO2 + Acyl-carrier protein (R04726, EC 2.3.1.179, 2.3.1.41). Catalysed by 3-oxoacyl-[acyl-carrier-protein] synthase I: fabB, BZ20_496; 3-oxoacyl-[acyl-carrier-protein] synthase II: fabF.
Step 22: 3-Oxotetradecanoyl-[acp] <=> (3R)-3-Hydroxytetradecanoyl-[acyl-carrier protein]. (3R)-3-Hydroxytetradecanoyl-[acyl-carrier protein] + NADP+ <=> 3-Oxotetradecanoyl-[acp] + NADPH + H+ (R04566, EC 1.1.1.100). Catalysed by 3-oxoacyl-[acyl-carrier protein] reductase: fabG, BZ20_495.
Step 23: (3R)-3-Hydroxytetradecanoyl-[acyl-carrier protein] <=> trans-Tetradec-2-enoyl-[acp]. (3R)-3-Hydroxytetradecanoyl-[acyl-carrier protein] <=> trans-Tetradec-2-enoyl-[acp] + H2O (R04568, EC 4.2.1.59). Catalysed by 3-hydroxyacyl-[acyl-carrier protein] dehydratase / trans-2-decenoyl-[acyl-carrier protein] isomerase: fabA; 3-hydroxyacyl-[acyl-carrier-protein] dehydratase: fabZ, BZ20_497.
Step 24: trans-Tetradec-2-enoyl-[acp] <=> Tetradecanoyl-[acp]. Tetradecanoyl-[acp] + NAD+ <=> trans-Tetradec-2-enoyl-[acp] + NADH + H+ (R04966, EC 1.3.1.9). Catalysed by enoyl-[acyl-carrier protein] reductase / trans-2-enoyl-CoA reductase (NAD+): BZ20_2152.
Step 25: Tetradecanoyl-[acp] + Malonyl-[acyl-carrier protein] => 3-Oxohexadecanoyl-[acp]. Tetradecanoyl-[acp] + Malonyl-[acyl-carrier protein] <=> 3-Oxohexadecanoyl-[acp] + CO2 + Acyl-carrier protein (R04968, EC 2.3.1.179, 2.3.1.41). Catalysed by 3-oxoacyl-[acyl-carrier-protein] synthase I: fabB, BZ20_496; 3-oxoacyl-[acyl-carrier-protein] synthase II: fabF.
Step 26: 3-Oxohexadecanoyl-[acp] <=> (3R)-3-Hydroxypalmitoyl-[acyl-carrier protein]. (3R)-3-Hydroxypalmitoyl-[acyl-carrier protein] + NADP+ <=> 3-Oxohexadecanoyl-[acp] + NADPH + H+ (R04543, EC 1.1.1.100). Catalysed by 3-oxoacyl-[acyl-carrier protein] reductase: fabG, BZ20_495.
Step 27: (3R)-3-Hydroxypalmitoyl-[acyl-carrier protein] <=> trans-Hexadec-2-enoyl-[acp]. (3R)-3-Hydroxypalmitoyl-[acyl-carrier protein] <=> trans-Hexadec-2-enoyl-[acp] + H2O (R04544, EC 4.2.1.59). Catalysed by 3-hydroxyacyl-[acyl-carrier protein] dehydratase / trans-2-decenoyl-[acyl-carrier protein] isomerase: fabA; 3-hydroxyacyl-[acyl-carrier-protein] dehydratase: fabZ, BZ20_497.
Step 28: trans-Hexadec-2-enoyl-[acp] <=> Hexadecanoyl-[acp]. Hexadecanoyl-[acp] + NAD+ <=> trans-Hexadec-2-enoyl-[acp] + NADH + H+ (R04969, EC 1.3.1.9). Catalysed by enoyl-[acyl-carrier protein] reductase / trans-2-enoyl-CoA reductase (NAD+): BZ20_2152.

## Reaction sequence 2 (genes listed for only part of it)
Step 1: Acetyl-CoA <=> Malonyl-CoA. ATP + Acetyl-CoA + HCO3- <=> ADP + Orthophosphate + Malonyl-CoA (R00742, EC 6.4.1.2). Catalysed by acetyl-CoA carboxylase, biotin carboxylase subunit: accC (BZ20_2543); acetyl-CoA carboxylase carboxyl transferase subunit alpha: accA (BZ20_3178); acetyl-CoA carboxylase carboxyl transferase subunit beta: accD (BZ20_3594); acetyl-CoA carboxylase biotin carboxyl carrier protein: accB (BZ20_2544).
Step 2: Malonyl-CoA => Malonyl-[acyl-carrier protein]. Malonyl-CoA + Acyl-carrier protein <=> CoA + Malonyl-[acyl-carrier protein] (R01626, EC 2.3.1.39). Catalysed by [acyl-carrier-protein] S-malonyltransferase: fabD (BZ20_3736), pksC (BZ20_488).
Step 3: From the substrate of step 1: Acetyl-CoA => Acetyl-[acyl-carrier protein]. Reaction R01624. No gene is listed for this step.
Step 4: Acetyl-[acyl-carrier protein] + Malonyl-[acyl-carrier protein] => Acetoacetyl-[acp]. Reaction R04355 (fabB, BZ20_496, fabF), as in step 1 of reaction sequence 1.
  Alternative to steps 3-4: Acetyl-CoA + Malonyl-[acyl-carrier protein] => Acetoacetyl-[acp]. Acetyl-CoA + Malonyl-[acyl-carrier protein] <=> Acetoacetyl-[acp] + CoA + CO2 (R10707, EC 2.3.1.180). Catalysed by 3-oxoacyl-[acyl-carrier-protein] synthase III: BZ20_144, fabH (BZ20_3735).

## Further reactions
  Hexadecanoic acid => Palmitoyl-CoA. ATP + Hexadecanoic acid + CoA <=> AMP + Palmitoyl-CoA + Diphosphate (R01280, EC 6.2.1.3). Catalysed by long-chain-fatty-acid---CoA ligase: BZ20_1422, BZ20_54.
  Acyl-[acyl-carrier protein] + Malonyl-[acyl-carrier protein] => 3-Oxoacyl-[acyl-carrier protein]. Acyl-[acyl-carrier protein] + Malonyl-[acyl-carrier protein] <=> 3-Oxoacyl-[acyl-carrier protein] + CO2 + Acyl-carrier protein (R02768, EC 2.3.1.179, 2.3.1.41). Catalysed by 3-oxoacyl-[acyl-carrier-protein] synthase I: fabB, BZ20_496; 3-oxoacyl-[acyl-carrier-protein] synthase II: fabF.
  3-Oxoacyl-[acyl-carrier protein] <=> (3R)-3-Hydroxyacyl-[acyl-carrier protein]. (3R)-3-Hydroxyacyl-[acyl-carrier protein] + NADP+ <=> 3-Oxoacyl-[acyl-carrier protein] + NADPH + H+ (R02767, EC 1.1.1.100). Catalysed by 3-oxoacyl-[acyl-carrier protein] reductase: fabG, BZ20_495.
  (3R)-3-Hydroxyacyl-[acyl-carrier protein] <=> trans-2,3-Dehydroacyl-[acyl-carrier protein]. (3R)-3-Hydroxyacyl-[acyl-carrier protein] <=> trans-2,3-Dehydroacyl-[acyl-carrier protein] + H2O (R10208, EC 4.2.1.59). Catalysed by 3-hydroxyacyl-[acyl-carrier protein] dehydratase / trans-2-decenoyl-[acyl-carrier protein] isomerase: fabA; 3-hydroxyacyl-[acyl-carrier-protein] dehydratase: fabZ, BZ20_497.
  trans-2,3-Dehydroacyl-[acyl-carrier protein] <=> Acyl-[acyl-carrier protein]. Acyl-[acyl-carrier protein] + NAD+ <=> trans-2,3-Dehydroacyl-[acyl-carrier protein] + NADH + H+ (R01403, EC 1.3.1.9). Catalysed by enoyl-[acyl-carrier protein] reductase / trans-2-enoyl-CoA reductase (NAD+): BZ20_2152.
  Hexadecanoyl-[acp] + Malonyl-[acyl-carrier protein] => 3-Oxostearoyl-[acp]. Hexadecanoyl-[acp] + Malonyl-[acyl-carrier protein] <=> 3-Oxostearoyl-[acp] + Acyl-carrier protein + CO2 (R07762, EC 2.3.1.179, 2.3.1.41). Catalysed by 3-oxoacyl-[acyl-carrier-protein] synthase I: fabB, BZ20_496; 3-oxoacyl-[acyl-carrier-protein] synthase II: fabF.
  3-Oxostearoyl-[acp] <=> (3R)-3-Hydroxyoctadecanoyl-[acyl-carrier protein]. 3-Oxostearoyl-[acp] + NADPH + H+ <=> (3R)-3-Hydroxyoctadecanoyl-[acyl-carrier protein] + NADP+ (R07763, EC 1.1.1.100). Catalysed by 3-oxoacyl-[acyl-carrier protein] reductase: fabG, BZ20_495.
  (3R)-3-Hydroxyoctadecanoyl-[acyl-carrier protein] <=> (2E)-Octadecenoyl-[acp]. (3R)-3-Hydroxyoctadecanoyl-[acyl-carrier protein] <=> (2E)-Octadecenoyl-[acp] + H2O (R07764, EC 2.3.1.-, 4.2.1.-). Catalysed by 3-hydroxyacyl-[acyl-carrier-protein] dehydratase: fabZ, BZ20_497.
  trans-Dec-2-enoyl-[acp] <=> cis-Dec-3-enoyl-[acp] (R07639, EC 5.3.3.14). Catalysed by 3-hydroxyacyl-[acyl-carrier protein] dehydratase / trans-2-decenoyl-[acyl-carrier protein] isomerase: fabA.
  Long-chain fatty acid => Long-chain acyl-CoA. ATP + Long-chain fatty acid + CoA <=> AMP + Diphosphate + Long-chain acyl-CoA (R00390, EC 6.2.1.3). Catalysed by long-chain-fatty-acid---CoA ligase: BZ20_1422, BZ20_54.

## Other genes on the map
  acpP (BZ20_3738): acyl carrier protein [K02078]

## Compounds on the reference map, across all species
Acetyl-CoA; Malonyl-CoA; Palmitoyl-CoA; Acyl-[acyl-carrier protein]; Acyl-carrier protein; Hexadecanoic acid; Malonate; Long-chain fatty acid; 3-Oxoacyl-[acyl-carrier protein]; trans-2,3-Dehydroacyl-[acyl-carrier protein]; (9Z)-Octadecenoic acid; Oleoyl-[acyl-carrier protein]; Malonyl-[acyl-carrier protein]; (3R)-3-Hydroxyacyl-[acyl-carrier protein]; Octadecanoic acid; Decanoic acid; Dodecanoic acid; Long-chain acyl-CoA; Acetyl-[acyl-carrier protein]; Octadecanoyl-[acyl-carrier protein]; cis-Dec-3-enoyl-[acp]; But-2-enoyl-[acyl-carrier protein]; (3R)-3-Hydroxybutanoyl-[acyl-carrier protein]; (3R)-3-Hydroxydecanoyl-[acyl-carrier protein]; (3R)-3-Hydroxyoctanoyl-[acyl-carrier protein]; (3R)-3-Hydroxypalmitoyl-[acyl-carrier protein]; (3R)-3-Hydroxytetradecanoyl-[acyl-carrier protein]; Dodecanoyl-[acyl-carrier protein]; Acetoacetyl-[acp]; Butyryl-[acp]; 3-Oxohexanoyl-[acp]; (3R)-3-Hydroxyhexanoyl-[acyl-carrier protein]; trans-Hex-2-enoyl-[acp]; Hexanoyl-[acp]; 3-Oxooctanoyl-[acp]; trans-Oct-2-enoyl-[acp]; Octanoyl-[acp]; 3-Oxodecanoyl-[acp]; trans-Dec-2-enoyl-[acp]; Decanoyl-[acp]; 3-Oxododecanoyl-[acp]; (3R)-3-Hydroxydodecanoyl-[acyl-carrier protein]; trans-Dodec-2-enoyl-[acp]; 3-Oxotetradecanoyl-[acp]; trans-Tetradec-2-enoyl-[acp]; Tetradecanoyl-[acp]; 3-Oxohexadecanoyl-[acp]; trans-Hexadec-2-enoyl-[acp]; Hexadecanoyl-[acp]; Octanoic acid; Tetradecanoic acid; (9Z)-Hexadecenoic acid; 3-Oxostearoyl-[acp]; (3R)-3-Hydroxyoctadecanoyl-[acyl-carrier protein]; (2E)-Octadecenoyl-[acp]; Hexadecenoyl-[acyl-carrier protein]; Long-chain acyl-[acyl-carrier protein]; n-7 Unsaturated acyl-[acyl-carrier protein]

This pathway is Fatty acid biosynthesis - Yersinia pseudotuberculosis EP2/+.
KEGG pathway ypr00061
Class: Metabolism > Lipid metabolism

## Modules complete in this genome
  beta-Oxidation, acyl-CoA synthesis (M00086)
  Fatty acid biosynthesis, initiation (M00082)
  Fatty acid biosynthesis, elongation (M00083)

## Related pathways
  Citrate cycle (TCA cycle); Fatty acid degradation; Mycolic acid biosynthesis; beta-Alanine metabolism; Glycerolipid metabolism; Glycerophospholipid metabolism; Pyruvate metabolism; Lipoic acid metabolism
